A KEGG organism pathway
Organism: Streptococcus pneumoniae Hungary19A 6 (serotype 19A) (Prokaryotes > Bacteria > Bacilli > Streptococcus)
The steps and any description are KEGG's general ones. This genome's genes are matched to them by orthology.

## Genes
- cysE (SPH_0687): serine O-acetyltransferase [K00640; EC 2.3.1.30]

The pathway described above: Exopolysaccharide biosynthesis - Streptococcus pneumoniae Hungary19A 6 (serotype 19A)
KEGG pathway spv00543
Class: Metabolism > Glycan biosynthesis and metabolism
